Nucleotides and nucleic acids in an organism or community that the file does not name
Subsystem of GCF_916862475 (apachecolab/GEM-Generation-Pipeline), a genome-scale metabolic model of an organism or community that the file does not name. It holds 6 reactions and 3 genes.
The model file names no subsystems; reactions are grouped by the subsystem or pathway that their identifiers have in BiGG, VMH, KEGG or MetaCyc, so a group may be only a fragment of its pathway.

reaction | equation | compartment | EC | gene rule | PMID
3  nucleotidase  3  AMP | 3 AMP + H2O <=> Adenosine + Phosphate | cytosol | 3.1.3.6 | WP_228941077.1 | -
3  nucleotidase  3  UMP | 3 UMP + H2O <=> Phosphate + Uridine | cytosol | 3.1.3.6 | WP_228941077.1 | -
3  nucleotidase  3  cMP | 3 CMP + H2O <=> Cytidine + Phosphate | cytosol | 3.1.3.6 | WP_228941077.1 | -
3  nucleotidase  guanosine 3  phosphate | Guanosine 3 phosphate + H2O <=> Guanosine + Phosphate | cytosol | 3.1.3.6 | WP_228941077.1 | -
Phosphoribosylformylglycinamidine synthase | ATP + N2-Formyl-N1-(5-phospho-D-ribosyl)glycinamide + L-Glutamine + H2O => ADP + 2-(Formamido)-N1-(5-phospho-D-ribosyl)acetamidine + L-Glutamate + 2 H+ + Phosphate | cytosol | 6.3.5.3 | WP_056863687.1 or (WP_056863336.1 and WP_056863687.1) | -
Uricase | 2 H2O + O2 + Urate => Allantoin + CO2 + Hydrogen peroxide | cytosol | 1.7.3.3 | - | -